One subsystem of bin1_SPAdes_re-assembly_contigs.fa_assembly.RAST.mdl (vicru93/Community-scale-metabolic-modelling-in-AD), a genome-scale metabolic model of an organism or community that the file does not name: 5 reactions and 11 genes.
The model file names no subsystems; reactions are grouped by the subsystem or pathway that their identifiers have in BiGG, VMH, KEGG or MetaCyc, so a group may be only a fragment of its pathway.

1. oxaloacetate carboxy-lyase (pyruvate-forming), EC 1.1.1.40, 4.1.1.112, 1.1.1.38, 4.1.1.3
   Oxaloacetate + H+ -> CO2 + Pyruvate  (cytosol)
   Genes: bin1_SPAdes_re-assembly_contigs.fa_assembly.RAST.CDS.1515_mRNA and bin1_SPAdes_re-assembly_contigs.fa_assembly.RAST.CDS.1515

2. ATP:pyruvate,phosphate phosphotransferase, EC 2.7.9.1
   ATP + Phosphate + Pyruvate -> PPi + AMP + Phosphoenolpyruvate + 2 H+  (cytosol)
   Genes: bin1_SPAdes_re-assembly_contigs.fa_assembly.RAST.CDS.115 and bin1_SPAdes_re-assembly_contigs.fa_assembly.RAST.CDS.115_mRNA

3. Acetyl phosphate phosphohydrolase, EC 3.6.1.7
   H2O + Acetylphosphate -> Phosphate + Acetate + H+  (cytosol)
   Genes: bin1_SPAdes_re-assembly_contigs.fa_assembly.RAST.CDS.504 or (bin1_SPAdes_re-assembly_contigs.fa_assembly.RAST.CDS.1185 and bin1_SPAdes_re-assembly_contigs.fa_assembly.RAST.CDS.1185_mRNA)

4. acetyl-CoA:glyoxylate C-acetyltransferase (thioester-hydrolysing, carboxymethyl-forming), EC 2.3.3.9, 4.1.3.2
   H2O + Acetyl-CoA + Glyoxalate -> CoA + H+ + L-Malate  (cytosol)
   Genes: bin1_SPAdes_re-assembly_contigs.fa_assembly.RAST.CDS.887_mRNA and bin1_SPAdes_re-assembly_contigs.fa_assembly.RAST.CDS.887

5. (S)-Malate:NADP+ oxidoreductase(oxaloacetate-decarboxylating), EC 1.1.1.40
   NADP + L-Malate -> NADPH + CO2 + Pyruvate  (cytosol)
   Genes: bin1_SPAdes_re-assembly_contigs.fa_assembly.RAST.CDS.109_mRNA and bin1_SPAdes_re-assembly_contigs.fa_assembly.RAST.CDS.109

Subsystem: Pyruvate metabolism